Organism: Homo sapiens
Category: Metabolic

## Description
A triglyceride (TG, triacylglycerol, TAG, or triacylglyceride) is an ester derived from glycerol and three fatty acids. Triglycerides are the main constituents of body fat in humans and other animals, as well as vegetable fat. They are also present in the blood to enable the bidirectional transference of adipose fat and blood glucose from the liver, and are a major component of human skin oils. (Wikipedia) De novo biosynthesis of triglycerides is also known as the phosphatidic acid pathway, and it is mainly associated with the liver and adipose tissue. All membrane-localized enzymes are coloured dark green in the image. First, dihydroxyacetone phosphate (or glycerone phosphate) from glycolysis is used by the cytosolic enzyme glycerol-3-phosphate dehydrogenase [NAD(+)] to synthesize sn-glycerol 3-phosphate. Second, the mitochondrial outer membrane enzyme glycerol-3-phosphate acyltransferase esterifies an acyl-group to the sn-1 position of sn-glycerol 3-phosphate to form 1-acyl-sn-glycerol 3-phosphate (lysophosphatidic acid or LPA). The next three steps are localized to the endoplasmic reticulum membrane. The enzyme 1-acyl-sn-glycerol-3-phosphate acyltransferase converts LPA into phosphatidic acid (1,2-diacyl-sn-glycerol 3-phosphate) by esterifying an acyl-group to the sn-2 position of the glycerol backbone. Next, magnesium-dependent phosphatidate phosphatase catalyzes the conversion of phosphatidic acid into diacylglycerol. Last, the enzyme diacylglycerol O-acyltransferase synthesizes triacylglycerol from diacylglycerol and a fatty acyl-CoA.

## Proteins
1-acyl-sn-glycerol-3-phosphate acyltransferase alpha (AGPAT1, Q99943); Diacylglycerol O-acyltransferase 1 (DGAT1, O75907); Glycerol-3-phosphate acyltransferase 1, mitochondrial (GPAM, Q9HCL2); Glycerol-3-phosphate dehydrogenase [NAD(+)], cytoplasmic (GPD1, P21695); Phosphatidate phosphatase LPIN1 (LPIN1, Q14693)

## Metabolites
Coenzyme A; DG(18:1(9Z)/18:3(6Z,9Z,12Z)/0:0); Dihomo-gamma-Linolenoyl-CoA; Dihydroxyacetone phosphate; Glycerol 3-phosphate; Hydrogen Ion; LPA(18:1(9Z)/0:0); NAD; NADH; Oleoyl-CoA; PA(18:1(9Z)/18:3(6Z,9Z,12Z)); Phosphate; TG(18:1(9Z)/18:3(6Z,9Z,12Z)/20:3(8Z,11Z,14Z)); Water; gamma-Linolenoyl-CoA

## Reactions and transport
1. NADH + Dihydroxyacetone phosphate + Hydrogen Ion => NAD + Glycerol 3-phosphate; catalysed by Glycerol-3-phosphate dehydrogenase [NAD(+)], cytoplasmic (GPD1)
2. Oleoyl-CoA + Glycerol 3-phosphate => Coenzyme A + LPA(18:1(9Z)/0:0); catalysed by Glycerol-3-phosphate acyltransferase 1, mitochondrial (GPAM)
3. LPA(18:1(9Z)/0:0) + gamma-Linolenoyl-CoA => Coenzyme A + PA(18:1(9Z)/18:3(6Z,9Z,12Z)); catalysed by 1-acyl-sn-glycerol-3-phosphate acyltransferase alpha (AGPAT1)
4. Water + PA(18:1(9Z)/18:3(6Z,9Z,12Z)) => DG(18:1(9Z)/18:3(6Z,9Z,12Z)/0:0) + Phosphate; catalysed by Phosphatidate phosphatase LPIN1 (LPIN1)
5. Dihomo-gamma-Linolenoyl-CoA + DG(18:1(9Z)/18:3(6Z,9Z,12Z)/0:0) => Coenzyme A + TG(18:1(9Z)/18:3(6Z,9Z,12Z)/20:3(8Z,11Z,14Z)); catalysed by Diacylglycerol O-acyltransferase 1 (DGAT1)

## Linked pathways
Glycolysis via Dihydroxyacetone phosphate

## References
PMID 18238778, PMID 21873652, PMID 16214399, PMID 8944226, PMID 24549054, PMID 7772607, PMID 14702039, PMID 17974005

Pathway: De Novo Triacylglycerol Biosynthesis TG(18:1(9Z)/18:3(6Z,9Z,12Z)/20:3(8Z,11Z,14Z)) (SMP0033149, PW034051)